A KEGG organism pathway
Organism: Bacillus sp. PGP15 (Prokaryotes > Bacteria > Bacilli > Bacillus)
The steps and any description are KEGG's general ones. This genome's genes are matched to them by orthology.
Only part of this genome's gene assignments is listed here.

Interactions and regulation (reference wiring, genes placed by orthology)
* spo0F activates spo0A by phosphorylation.

Genes
* trpE (MU858_06250): anthranilate synthase component I [K01657; EC 4.1.3.27]
* MU858_05595: fatty acid--CoA ligase family protein [K01897; EC 6.2.1.3]
* spo0F (MU858_26965): two-component system, response regulator, stage 0 sporulation protein F [K02490]
* secE (MU858_00595): preprotein translocase subunit SecE [K03073]
* secG (MU858_25900): preprotein translocase subunit SecG [K03075]
* secY (MU858_00770): preprotein translocase subunit SecY [K03076]
* secY (MU858_13575): preprotein translocase subunit SecY [K03076]
* ftsY (MU858_19290): fused signal recognition particle receptor [K03110]
* yajC (MU858_22445): preprotein translocase subunit YajC [K03210]
* spo0A (MU858_20945): two-component system, response regulator, stage 0 sporulation protein A [K07699]
* lsrK (MU858_14640): autoinducer-2 kinase [K11216; EC 2.7.1.189]

This pathway is Quorum sensing - Bacillus sp. PGP15.
KEGG pathway bapp02024
Class: Cellular Processes > Cellular community - prokaryotes

Quorum sensing (QS) is a regulatory system that allows bacteria to share information about cell density and adjust gene expression accordingly. All QS bacteria produce and release chemical signal molecules called autoinducers (AIs) that increase in concentration as a function of cell density. The most commonly studied AIs belong to one of the following three categories: acylated homoserine lactones, also referred to as AI-1, used by Gram-negative bacteria; peptide signals, used by Gram-positive bacteria; and AI-2, used by both Gram-negative and Gram-positive bacteria. QS can be divided into at least 4 steps: production of AIs by the bacterial cell; release of AIs, either actively or passively, into the surrounding environment; recognition of AIs by specific receptors; and leading to changes in gene regulation once they exceed a threshold concentration. The processes controlled by QS include virulence, competence, conjugation, antibiotic production, motility, sporulation, and biofilm formation.
